# Carbon metabolism - Caldisphaera lagunensis
KEGG pathway clg01200
Organism: Caldisphaera lagunensis (Prokaryotes > Archaea > Thermoproteota > Caldisphaera)
Derived from the reference map by orthology, which does not show that the pathway is active here.
Class: Pathway map

Glycolysis, core module involving three-carbon compounds (module M00002, complete in this genome):
1. Glycerone phosphate <=> D-Glyceraldehyde 3-phosphate. D-Glyceraldehyde 3-phosphate <=> Glycerone phosphate (R01015, EC 5.3.1.1). Catalysed by triosephosphate isomerase (TIM): Calag_1167.
2. D-Glyceraldehyde 3-phosphate <=> 3-Phospho-D-glyceroyl phosphate. D-Glyceraldehyde 3-phosphate + Orthophosphate + NAD+ <=> 3-Phospho-D-glyceroyl phosphate + NADH + H+ (R01061, EC 1.2.1.59). Catalysed by glyceraldehyde-3-phosphate dehydrogenase (NAD(P)+) (phosphorylating): Calag_0739. Alternatively: D-Glyceraldehyde 3-phosphate + Orthophosphate + NADP+ <=> 3-Phospho-D-glyceroyl phosphate + NADPH + H+ (R01063, EC 1.2.1.59). Catalysed by glyceraldehyde-3-phosphate dehydrogenase (NAD(P)+) (phosphorylating): Calag_0739.
3. 3-Phospho-D-glyceroyl phosphate <=> 3-Phospho-D-glycerate. ATP + 3-Phospho-D-glycerate <=> ADP + 3-Phospho-D-glyceroyl phosphate (R01512, EC 2.7.2.3). Catalysed by phosphoglycerate kinase: Calag_0740.
  Alternative to steps 2-3: D-Glyceraldehyde 3-phosphate => 3-Phospho-D-glycerate. D-Glyceraldehyde 3-phosphate + H2O + 2 Oxidized ferredoxin <=> 3-Phospho-D-glycerate + 2 H+ + 2 Reduced ferredoxin (R07159, EC 1.2.7.6). Catalysed by glyceraldehyde-3-phosphate dehydrogenase (ferredoxin): Calag_1301.
4. 3-Phospho-D-glycerate <=> 2-Phospho-D-glycerate. 2-Phospho-D-glycerate <=> 3-Phospho-D-glycerate (R01518, EC 5.4.2.11). Catalysed by 2,3-bisphosphoglycerate-dependent phosphoglycerate mutase: Calag_1455.
5. 2-Phospho-D-glycerate <=> Phosphoenolpyruvate. 2-Phospho-D-glycerate <=> Phosphoenolpyruvate + H2O (R00658, EC 4.2.1.11). Catalysed by enolase 1/2/3: Calag_0254.
6. Phosphoenolpyruvate => Pyruvate. ATP + Pyruvate <=> ADP + Phosphoenolpyruvate (R00200, EC 2.7.1.40). Catalysed by pyruvate kinase: Calag_0631.

Citrate cycle, second carbon oxidation, 2-oxoglutarate => oxaloacetate (module M00011, complete in this genome):
1. 2-Oxoglutarate + Enzyme N6-(lipoyl)lysine => [Dihydrolipoyllysine-residue succinyltransferase] S-succinyldihydrolipoyllysine. Reaction R00621 then R03316 or R01700. No gene is listed for this step.
2. [Dihydrolipoyllysine-residue succinyltransferase] S-succinyldihydrolipoyllysine => Succinyl-CoA + Enzyme N6-(dihydrolipoyl)lysine. Reaction R02570. No gene is listed for this step.
3. Enzyme N6-(dihydrolipoyl)lysine => Enzyme N6-(lipoyl)lysine. Enzyme N6-(dihydrolipoyl)lysine + NAD+ <=> Enzyme N6-(lipoyl)lysine + NADH + H+ (R07618, EC 1.8.1.4). Catalysed by dihydrolipoyl dehydrogenase: Calag_0578, Calag_1243.
  Alternative to steps 1-2: 2-Oxoglutarate <=> Succinyl-CoA. 2 Reduced ferredoxin + Succinyl-CoA + CO2 + 2 H+ <=> 2 Oxidized ferredoxin + 2-Oxoglutarate + CoA (R01197, EC 1.2.7.11, 1.2.7.3). Catalysed by 2-oxoglutarate/2-oxoacid ferredoxin oxidoreductase subunit alpha: Calag_0327, Calag_0332; 2-oxoglutarate/2-oxoacid ferredoxin oxidoreductase subunit beta: Calag_0326, Calag_0331.
4. Succinyl-CoA <=> Succinate. ATP + Succinate + CoA <=> ADP + Orthophosphate + Succinyl-CoA (R00405, EC 6.2.1.5). Catalysed by succinyl-CoA synthetase alpha subunit: Calag_0481; succinyl-CoA synthetase beta subunit: Calag_0480.
5. Succinate <=> Fumarate. Quinone + Succinate <=> Hydroquinone + Fumarate (R02164, EC 1.3.5.1). Catalysed by succinate dehydrogenase flavoprotein subunit: Calag_0311, Calag_0981, Calag_0990; succinate dehydrogenase iron-sulfur subunit: Calag_0984, Calag_0993; succinate dehydrogenase cytochrome b subunit: Calag_0982; succinate dehydrogenase membrane anchor subunit: Calag_0983.
6. Fumarate <=> (S)-Malate. (S)-Malate <=> Fumarate + H2O (R01082, EC 4.2.1.2). Catalysed by fumarate hydratase subunit alpha: Calag_0870; fumarate hydratase subunit beta: Calag_0871; fumarate hydratase, class II: Calag_0879.
7. (S)-Malate <=> Oxaloacetate. (S)-Malate + NAD+ <=> Oxaloacetate + NADH + H+ (R00342, EC 1.1.1.37). Catalysed by malate dehydrogenase: Calag_1244.

Glycine cleavage system (module M00621, complete in this genome):
1. Glycine + Lipoylprotein <=> [Protein]-S8-aminomethyldihydrolipoyllysine + CO2 (R03425, EC 1.4.4.2). Catalysed by glycine cleavage system P protein (glycine dehydrogenase) subunit 1: Calag_0722; glycine cleavage system P protein (glycine dehydrogenase) subunit 2: Calag_0721.
2. [Protein]-S8-aminomethyldihydrolipoyllysine + Tetrahydrofolate <=> Dihydrolipoylprotein + 5,10-Methylenetetrahydrofolate + Ammonia (R04125, EC 2.1.2.10). Catalysed by glycine cleavage system T protein (aminomethyltransferase): Calag_1559.
3. Dihydrolipoylprotein => Lipoylprotein. Dihydrolipoylprotein + NAD+ <=> Lipoylprotein + NADH + H+ (R03815, EC 1.8.1.4). Catalysed by dihydrolipoyl dehydrogenase: Calag_0578, Calag_1243.
4. From the substrate of step 2: Glycine + Tetrahydrofolate => Ammonia + 5,10-Methylenetetrahydrofolate. Glycine + Tetrahydrofolate + NAD+ <=> 5,10-Methylenetetrahydrofolate + Ammonia + CO2 + NADH + H+ (R01221, EC 1.4.1.27). Catalysed by glycine cleavage system P protein (glycine dehydrogenase) subunit 1: Calag_0722; glycine cleavage system P protein (glycine dehydrogenase) subunit 2: Calag_0721; dihydrolipoyl dehydrogenase: Calag_0578, Calag_1243; glycine cleavage system T protein (aminomethyltransferase): Calag_1559; glycine cleavage system H protein: Calag_0980.

Pentose phosphate pathway, archaea, fructose-6P => ribose-5P (module M00580, complete in this genome):
1. D-Fructose 6-phosphate <=> D-arabino-Hex-3-ulose 6-phosphate. D-arabino-Hex-3-ulose 6-phosphate <=> D-Fructose 6-phosphate (R05339, EC 5.3.1.27). Catalysed by 6-phospho-3-hexuloisomerase: Calag_1357.
2. D-arabino-Hex-3-ulose 6-phosphate <=> D-Ribulose 5-phosphate. D-Ribulose 5-phosphate + Formaldehyde <=> D-arabino-Hex-3-ulose 6-phosphate (R05338, EC 4.1.2.43). Catalysed by 3-hexulose-6-phosphate synthase: Calag_0067.
3. D-Ribulose 5-phosphate <=> D-Ribose 5-phosphate. D-Ribose 5-phosphate <=> D-Ribulose 5-phosphate (R01056, EC 5.3.1.6). Catalysed by ribose 5-phosphate isomerase A: Calag_0533.

Citrate cycle, first carbon oxidation, oxaloacetate => 2-oxoglutarate (module M00010, complete in this genome):
1. Oxaloacetate + Acetyl-CoA <=> Citrate. Reaction R00351. No gene is listed for this step.
2. Citrate => Isocitrate. Citrate <=> cis-Aconitate + H2O (R01325, EC 4.2.1.3). Catalysed by aconitate hydratase: Calag_0646. Then: Isocitrate <=> cis-Aconitate + H2O (R01900, EC 4.2.1.3). Catalysed by aconitate hydratase: Calag_0646. Alternatively: Citrate <=> Isocitrate (R01324, EC 4.2.1.3). Catalysed by aconitate hydratase: Calag_0646.
3. Isocitrate => 2-Oxoglutarate. Isocitrate + NADP+ <=> Oxalosuccinate + NADPH + H+ (R01899, EC 1.1.1.42). Catalysed by isocitrate dehydrogenase: Calag_0780. Then: Oxalosuccinate <=> 2-Oxoglutarate + CO2 (R00268, EC 1.1.1.42). Catalysed by isocitrate dehydrogenase: Calag_0780. Alternatively: Isocitrate + NADP+ <=> 2-Oxoglutarate + CO2 + NADPH + H+ (R00267, EC 1.1.1.42). Catalysed by isocitrate dehydrogenase: Calag_0780.

Glycolysis (Embden-Meyerhof pathway), glucose => pyruvate (module M00001, partly present):
1. alpha-D-Glucose => alpha-D-Glucose 6-phosphate. ATP + alpha-D-Glucose <=> ADP + alpha-D-Glucose 6-phosphate (R01786, EC 2.7.1.2). Catalysed by glucokinase: Calag_0757.
2. alpha-D-Glucose 6-phosphate <=> D-Fructose 6-phosphate (R13199, EC 5.3.1.9). Catalysed by glucose/mannose-6-phosphate isomerase: Calag_1150.
3. D-Fructose 6-phosphate => D-Fructose 1,6-bisphosphate. Reaction R00756 or R05805. No gene is listed for this step.
4. D-Fructose 1,6-bisphosphate <=> Glycerone phosphate + D-Glyceraldehyde 3-phosphate (R01068, EC 4.1.2.13). Catalysed by fructose 1,6-bisphosphate aldolase/phosphatase: Calag_1168; fructose-bisphosphate aldolase, class I: Calag_1041.
5. Glycerone phosphate <=> D-Glyceraldehyde 3-phosphate. Reaction R01015 (Calag_1167), as in step 1 of module M00002.
6. D-Glyceraldehyde 3-phosphate <=> 3-Phospho-D-glyceroyl phosphate. Reaction R01061 (Calag_0739), as in step 2 of module M00002. Alternatively: Reaction R01063 (Calag_0739), as in step 2 of module M00002.
7. 3-Phospho-D-glyceroyl phosphate <=> 3-Phospho-D-glycerate. Reaction R01512 (Calag_0740), as in step 3 of module M00002.
  Alternative to steps 6-7: D-Glyceraldehyde 3-phosphate => 3-Phospho-D-glycerate. Reaction R07159 (Calag_1301), as in the alternative to steps 2-3 of module M00002.
8. 3-Phospho-D-glycerate <=> 2-Phospho-D-glycerate. Reaction R01518 (Calag_1455), as in step 4 of module M00002.
9. 2-Phospho-D-glycerate <=> Phosphoenolpyruvate. Reaction R00658 (Calag_0254), as in step 5 of module M00002.
10. Phosphoenolpyruvate => Pyruvate. Reaction R00200 (Calag_0631), as in step 6 of module M00002.

Dicarboxylate-hydroxybutyrate cycle (module M00374, partly present):
1. Acetyl-CoA <=> Pyruvate. 2 Reduced ferredoxin + Acetyl-CoA + CO2 + 2 H+ <=> 2 Oxidized ferredoxin + Pyruvate + CoA (R01196, EC 1.2.7.1, 1.2.7.11). Catalysed by pyruvate ferredoxin oxidoreductase alpha subunit: Calag_0568, Calag_1090; pyruvate ferredoxin oxidoreductase beta subunit: Calag_0567, Calag_1091; pyruvate ferredoxin oxidoreductase delta subunit: Calag_0569, Calag_1089; pyruvate ferredoxin oxidoreductase gamma subunit: Calag_0570, Calag_1088; 2-oxoglutarate/2-oxoacid ferredoxin oxidoreductase subunit alpha: Calag_0327, Calag_0332; 2-oxoglutarate/2-oxoacid ferredoxin oxidoreductase subunit beta: Calag_0326, Calag_0331.
2. Pyruvate => Phosphoenolpyruvate. ATP + Pyruvate + H2O <=> AMP + Phosphoenolpyruvate + Orthophosphate (R00199, EC 2.7.9.2). Catalysed by pyruvate, water dikinase: Calag_1546.
3. Phosphoenolpyruvate => Oxaloacetate. Reaction R00345. No gene is listed for this step.
4. Oxaloacetate <=> (S)-Malate. Reaction R00342 (Calag_1244), as in step 7 of module M00011.
5. (S)-Malate <=> Fumarate. Reaction R01082 (Calag_0870, Calag_0871, Calag_0879), as in step 6 of module M00011.
6. Fumarate <=> Succinate. Reaction R02164 (Calag_0311, Calag_0981, Calag_0990, Calag_0984, Calag_0993, Calag_0982, Calag_0983), as in step 5 of module M00011.
7. Succinate <=> Succinyl-CoA. Reaction R00405 (Calag_0481, Calag_0480), as in step 4 of module M00011.
8. Succinyl-CoA => Succinate semialdehyde. Reaction R09280. No gene is listed for this step.
9. Succinate semialdehyde <=> 4-Hydroxybutanoic acid. Reaction R09281. No gene is listed for this step.
10. 4-Hydroxybutanoic acid => 4-Hydroxybutyryl-CoA. Reaction R09279. No gene is listed for this step.
11. 4-Hydroxybutyryl-CoA <=> Crotonoyl-CoA. 4-Hydroxybutyryl-CoA <=> Crotonoyl-CoA + H2O (R10782, EC 4.2.1.120). Catalysed by 4-hydroxybutyryl-CoA dehydratase / vinylacetyl-CoA-Delta-isomerase: Calag_0024.
12. Crotonoyl-CoA <=> (S)-3-Hydroxybutanoyl-CoA. (S)-3-Hydroxybutanoyl-CoA <=> Crotonoyl-CoA + H2O (R03026, EC 4.2.1.17). Catalysed by enoyl-CoA hydratase / 3-hydroxyacyl-CoA dehydrogenase: Calag_0134, Calag_0504, Calag_1527.
13. (S)-3-Hydroxybutanoyl-CoA <=> Acetoacetyl-CoA. (S)-3-Hydroxybutanoyl-CoA + NAD+ <=> Acetoacetyl-CoA + NADH + H+ (R01975, EC 1.1.1.35). Catalysed by enoyl-CoA hydratase / 3-hydroxyacyl-CoA dehydrogenase: Calag_0134, Calag_0504, Calag_1527.
14. Acetoacetyl-CoA <=> Acetyl-CoA. 2 Acetyl-CoA <=> CoA + Acetoacetyl-CoA (R00238, EC 2.3.1.9). Catalysed by acetyl-CoA C-acetyltransferase: Calag_0129, Calag_0130, Calag_0498, Calag_1038, Calag_1255.

Pentose phosphate pathway, non-oxidative phase, fructose-6P => ribose-5P (module M00007, partly present):
1. D-Fructose 6-phosphate + D-Glyceraldehyde 3-phosphate <=> D-Erythrose 4-phosphate + D-Xylulose 5-phosphate (R01067, EC 2.2.1.1). Catalysed by transketolase: Calag_0106, Calag_0107.
2. D-Erythrose 4-phosphate + D-Fructose 6-phosphate <=> Sedoheptulose 7-phosphate + D-Glyceraldehyde 3-phosphate. Reaction R08575. No gene is listed for this step.
3. Sedoheptulose 7-phosphate + D-Glyceraldehyde 3-phosphate <=> D-Ribose 5-phosphate + D-Xylulose 5-phosphate (R01641, EC 2.2.1.1). Catalysed by transketolase: Calag_0106, Calag_0107.
4. D-Xylulose 5-phosphate <=> D-Ribulose 5-phosphate. Reaction R01529. No gene is listed for this step.
5. D-Ribulose 5-phosphate <=> D-Ribose 5-phosphate. Reaction R01056 (Calag_0533), as in step 3 of module M00580.

Serine biosynthesis, glycerate-3P => serine (module M00020, partly present):
1. 3-Phospho-D-glycerate => 3-Phosphonooxypyruvate. 3-Phospho-D-glycerate + NAD+ <=> 3-Phosphonooxypyruvate + NADH + H+ (R01513, EC 1.1.1.95). Catalysed by D-3-phosphoglycerate dehydrogenase / 2-oxoglutarate reductase: Calag_0968.
2. 3-Phosphonooxypyruvate => O-Phospho-L-serine. Reaction R04173. No gene is listed for this step.
3. O-Phospho-L-serine => L-Serine. O-Phospho-L-serine + H2O <=> L-Serine + Orthophosphate (R00582, EC 3.1.3.3). Catalysed by phosphoserine phosphatase: Calag_0781.

Further reactions:
  (R)-Methylmalonyl-CoA <=> Succinyl-CoA (R00833, EC 5.4.99.2). Catalysed by methylmalonyl-CoA mutase, N-terminal domain: Calag_0472; methylmalonyl-CoA mutase, C-terminal domain: Calag_0473.
  D-Fructose 1,6-bisphosphate => D-Fructose 6-phosphate. D-Fructose 1,6-bisphosphate + H2O <=> D-Fructose 6-phosphate + Orthophosphate (R00762, EC 3.1.3.11). Catalysed by fructose 1,6-bisphosphate aldolase/phosphatase: Calag_1168.
  D-Erythrose 4-phosphate + Glycerone phosphate => Sedoheptulose 1,7-bisphosphate. Sedoheptulose 1,7-bisphosphate <=> Glycerone phosphate + D-Erythrose 4-phosphate (R01829, EC 4.1.2.13). Catalysed by fructose-bisphosphate aldolase, class I: Calag_1041.
  Glycine => L-Serine. 5,10-Methylenetetrahydrofolate + Glycine + H2O <=> Tetrahydrofolate + L-Serine (R00945, EC 2.1.2.1). Catalysed by glycine hydroxymethyltransferase: Calag_1193.
  D-Glycerate => 2-Phospho-D-glycerate. D-Glycerate + ATP <=> 2-Phospho-D-glycerate + ADP (R08572, EC 2.7.1.165). Catalysed by glycerate 2-kinase: Calag_0545.
  (S)-Malate <=> Pyruvate. (S)-Malate + NAD+ <=> Pyruvate + CO2 + NADH + H+ (R00214, EC 1.1.1.38). Catalysed by malate dehydrogenase (oxaloacetate-decarboxylating): Calag_0245, Calag_0807.
  Acetate => Acetyl-CoA. ATP + Acetate + CoA <=> AMP + Diphosphate + Acetyl-CoA (R00235, EC 6.2.1.1). Catalysed by acetyl-CoA synthetase: Calag_0127, Calag_0128, Calag_0256, Calag_0758, Calag_0809, Calag_1542.
  CO2 <=> CO. CO + H2O + 2 Oxidized ferredoxin <=> CO2 + 2 Reduced ferredoxin + 2 H+ (R07157, EC 1.2.7.4). Catalysed by anaerobic carbon-monoxide dehydrogenase iron sulfur subunit: Calag_0831.
  3-Oxopropanoate => Acetyl-CoA. 3-Oxopropanoate + CoA + NAD+ <=> Acetyl-CoA + CO2 + NADH + H+ (R00705, EC 1.2.1.18, 1.2.1.27). Catalysed by malonate-semialdehyde dehydrogenase (acetylating) / methylmalonate-semialdehyde dehydrogenase: Calag_0186.
  3-Oxopropanoate => Acetyl-CoA. 3-Oxopropanoate + CoA + NADP+ <=> Acetyl-CoA + CO2 + NADPH + H+ (R00706, EC 1.2.1.18). Catalysed by malonate-semialdehyde dehydrogenase (acetylating) / methylmalonate-semialdehyde dehydrogenase: Calag_0186.
  D-Ribose 5-phosphate <=> 5-Phospho-alpha-D-ribose 1-diphosphate. ATP + D-Ribose 5-phosphate <=> AMP + 5-Phospho-alpha-D-ribose 1-diphosphate (R01049, EC 2.7.6.1). Catalysed by ribose-phosphate pyrophosphokinase: Calag_0579.
  2-Oxoglutarate <=> L-Glutamate. L-Glutamate + NADP+ + H2O <=> 2-Oxoglutarate + Ammonia + NADPH + H+ (R00248, EC 1.4.1.3). Catalysed by glutamate dehydrogenase (NAD(P)+): Calag_0356.
  2-Methylcitrate => (Z)-But-2-ene-1,2,3-tricarboxylate. 2-Methylcitrate <=> (Z)-But-2-ene-1,2,3-tricarboxylate + H2O (R04424, EC 4.2.1.79). Catalysed by 2-methylcitrate dehydratase: Calag_0490.
  D-Glyceraldehyde => D-Glycerate. D-Glyceraldehyde + H2O + Oxidized ferredoxin <=> D-Glycerate + H+ + Reduced ferredoxin (R08571, EC 1.2.7.5). Catalysed by aldehyde:ferredoxin oxidoreductase: Calag_0264, Calag_0832, Calag_1143.
  Pyruvate => Acetyl-CoA. Pyruvate + CoA + NAD+ <=> Acetyl-CoA + CO2 + NADH + H+ (R00209, EC 1.2.1.104). Catalysed by dihydrolipoyl dehydrogenase: Calag_0578, Calag_1243; pyruvate dehydrogenase E2 component (dihydrolipoyllysine-residue acetyltransferase): Calag_0308.
  D-Glyceraldehyde 3-phosphate => 3-Phospho-D-glycerate. D-Glyceraldehyde 3-phosphate + NADP+ + H2O <=> 3-Phospho-D-glycerate + NADPH + H+ (R01058, EC 1.2.1.90). Catalysed by glyceraldehyde-3-phosphate dehydrogenase [NAD(P)+]: Calag_1262.
  D-Glyceraldehyde 3-phosphate => 3-Phospho-D-glycerate. D-Glyceraldehyde 3-phosphate + NAD+ + H2O <=> 3-Phospho-D-glycerate + NADH + H+ (R10860, EC 1.2.1.90). Catalysed by glyceraldehyde-3-phosphate dehydrogenase [NAD(P)+]: Calag_1262.
  2-Oxoglutarate => Succinyl-CoA. 2-Oxoglutarate + CoA + NAD+ <=> Succinyl-CoA + CO2 + NADH + H+ (R08549, EC 1.2.1.105). Catalysed by dihydrolipoyl dehydrogenase: Calag_0578, Calag_1243.
  alpha-D-Glucose 6-phosphate <=> beta-D-Fructose 6-phosphate (R02740, EC 5.3.1.9). Catalysed by glucose/mannose-6-phosphate isomerase: Calag_1150.
  L-Serine => Ammonia + Pyruvate. L-Serine <=> Pyruvate + Ammonia (R00220, EC 4.3.1.19). Catalysed by threonine dehydratase: Calag_0324.
  Ammonia => Carbamoyl phosphate. ATP + Ammonia + HCO3- <=> ADP + Carbamoyl phosphate + H2O (R00150, EC 2.7.2.2). Catalysed by carbamate kinase: Calag_1337.
  Formate => CO2. Formate + NAD+ <=> H+ + CO2 + NADH (R00519, EC 1.17.1.9). Catalysed by formate dehydrogenase major subunit: Calag_0830, Calag_1200.

Other genes on the map:
  Calag_1532: methylisocitrate lyase [K03417; EC 4.1.3.30]

Modules complete in this genome:
  Citrate cycle, first carbon oxidation, oxaloacetate => 2-oxoglutarate (M00010)
  Citrate cycle, second carbon oxidation, 2-oxoglutarate => oxaloacetate (M00011)
  Glycolysis, core module involving three-carbon compounds (M00002)
  PRPP biosynthesis, ribose-5P => PRPP (M00005)
  Glycine cleavage system (M00621)
  Pentose phosphate pathway, archaea, fructose-6P => ribose-5P (M00580)
  Pyruvate oxidation, pyruvate => acetyl-CoA (M00307)
  Methylcitrate cycle (M00982)
